Nucleotide salvage pathway in Staphylococcus epidermidis NIHLM087
Subsystem of AGORA2 Staphylococcus epidermidis NIHLM087, a genome-scale metabolic model of Staphylococcus epidermidis NIHLM087, version 2.01. It holds 4 reactions and 7 genes.

- Adenine + 5-Phospho-alpha-D-ribose 1-diphosphate → AMP + Diphosphate in the cytosol. Adenine Phosphoribosyltransferase (EC 2.4.2.7, 2.4.2.8), encoded by WP_002476881.1 or HMPREF9993_RS07845.
- Guanine + 5-Phospho-alpha-D-ribose 1-diphosphate → GMP + Diphosphate in the cytosol. Guanine Phosphoribosyltransferase (EC 2.4.2.22, 2.4.2.7, 2.4.2.8), encoded by hpt [WP_001832216.1] or HMPREF9993_RS11785.
- Hypoxanthine + 5-Phospho-alpha-D-ribose 1-diphosphate → IMP + Diphosphate in the cytosol. Hypoxanthine Phosphoribosyltransferase (Hypoxanthine) (EC 2.4.2.8), encoded by hpt [WP_001832216.1] or HMPREF9993_RS11785.
- 5-Phospho-alpha-D-ribose 1-diphosphate + uracil → Diphosphate + UMP in the cytosol. uracil phosphoribosyltransferase (EC 2.4.2.9), encoded by (HMPREF9993_RS10855 or upp [WP_001829916.1] or HMPREF9993_RS02545) and HMPREF9993_RS02545.

Genes: WP_002476881.1, HMPREF9993_RS07845, hpt, HMPREF9993_RS11785, HMPREF9993_RS10855, upp, HMPREF9993_RS02545